AGORA 1.03 Listeria monocytogenes SLCC 2378: Thiamine metabolism
Organism: Listeria monocytogenes SLCC 2378
4 reactions and 6 genes.

- 4-Methyl-5-(2-hydroxyethyl)-thiazole + ATP -> 4-Methyl-5-(2-phosphoethyl)-thiazole + ADP + H+ in the cytosol. hydroxyethylthiazole kinase (EC 2.7.1.50), encoded by 879088.6.peg.336.
- 2-Methyl-4-amino-5-hydroxymethylpyrimidine diphosphate + 4-Methyl-5-(2-phosphoethyl)-thiazole + H+ -> Diphosphate + Thiamin monophosphate in the cytosol. thiamine-phosphate diphosphorylase (EC 2.5.1.3), encoded by 879088.6.peg.338.
- ATP + L-cysteine + 1-deoxy-D-xylulose 5-phosphate + L-tyrosine -> 4-Hydroxy-benzyl alcohol + 4-Methyl-5-(2-phosphoethyl)-thiazole + L-alanine + AMP + CO2 + H2O + H+ + Diphosphate in the cytosol. thiazole phosphate synthesis, encoded by 879088.6.peg.2041 or 879088.6.peg.1535 or 879088.6.peg.1615.
- ATP + Thiamin -> AMP + H+ + Thiamine diphosphate in the cytosol. Thiamin Pyrophosphokinase (Ec 2.7.6.2), encoded by 879088.6.peg.1842.

Genes: 879088.6.peg.336, 879088.6.peg.2041, 879088.6.peg.1535, 879088.6.peg.1615, 879088.6.peg.1842, 879088.6.peg.338